Drug metabolism - other enzymes in Lactiplantibacillus plantarum WCFS1
Subsystem of model_lplantarum_diamond (BioSystemsUM/merlinv4_paper), a genome-scale metabolic model of Lactiplantibacillus plantarum WCFS1. It holds 8 reactions and 8 genes.

reaction | equation | compartment | EC | gene rule | PMID
5-Fluorodeoxyuridine diphosphate + Thioredoxin disulfide + H2O <=> 5-Fluorouridine diphosphate + Thioredoxin | H2O + 5-Fluorodeoxyuridine diphosphate + Thioredoxin disulfide <-> 5-Fluorouridine diphosphate + Thioredoxin | inside | 1.17.4.1 | lp_0693 or lp_0692 | -
ATP + 5-Fluorouridine diphosphate <=> ADP + 5-Fluorouridine triphosphate | 5-Fluorouridine diphosphate + ATP <-> ADP + 5-Fluorouridine triphosphate | inside | 2.7.4.6 | lp_0242 | -
ATP + 5-Fluorodeoxyuridine diphosphate <=> ADP + 5-Fluorodeoxyuridine triphosphate | 5-Fluorodeoxyuridine diphosphate + ATP <-> ADP + 5-Fluorodeoxyuridine triphosphate | inside | 2.7.4.6 | lp_0242 | -
5-Fluorodeoxyuridine + ATP <=> 5-Fluorodeoxyuridine monophosphate + ADP | 5-Fluorodeoxyuridine + ATP <-> ADP + 5-Fluorodeoxyuridine monophosphate | inside | 2.7.1.21 | lp_2379 | -
5-Fluorouridine + ATP <=> 5-Fluorouridine monophosphate + ADP | 5-Fluorouridine + ATP <-> ADP + 5-Fluorouridine monophosphate | inside | 2.7.1.48 | lp_1562 | -
5-FU + 5-Phospho-alpha-D-ribose 1-diphosphate <=> 5-Fluorouridine monophosphate + Diphosphate | 5-Phospho-alpha-D-ribose 1-diphosphate + 5-FU <-> Diphosphate + 5-Fluorouridine monophosphate | inside | 2.4.2.10 | lp_2697 | -
6-Thioinosine-5'-monophosphate + NAD+ + H2O <=> 6-Thioxanthine 5'-monophosphate + NADH + H+ | H2O + 6-Thioinosine-5'-monophosphate + NAD+ <-> 6-Thioxanthine 5'-monophosphate + H+ + NADH | inside | 1.1.1.205 | lp_3194 | -
6-Thioxanthine 5'-monophosphate + ATP + L-Glutamine + H2O <=> 6-Thioguanosine monophosphate + AMP + Diphosphate + L-Glutamate | H2O + 6-Thioxanthine 5'-monophosphate + ATP + L-Glutamine <-> Diphosphate + L-Glutamate + 6-Thioguanosine monophosphate + AMP | inside | 6.3.5.2 | lp_0914 | -